Pyruvate metabolism in an organism or community that the file does not name
Subsystem of iEcun (maureencarey/paradigm), a genome-scale metabolic model of an organism or community that the file does not name. It holds 5 reactions.
The model file names no subsystems; reactions are grouped by the subsystem or pathway that their identifiers have in BiGG, VMH, KEGG or MetaCyc, so a group may be only a fragment of its pathway.

reaction | equation | compartment | EC | gene rule | PMID
ACS: Acetyl-CoA synthetase | Acetate + ATP + CoA -> Acetyl-CoA + AMP + Diphosphate | cytoplasm | 6.2.1.1 | - | -
ACCOAhic: Acetyl-CoA carboxylase | Acetyl-CoA + ATP + Bicarbonate -> ADP + Malonyl CoA + Phosphate | cytoplasm | 6.4.1.2 | - | -
L_LACD: L LACD | 2 Ferricytochrome c C42H52FeN8O6S2 + L-Lactate -> 2 Ferrocytochrome c + Pyruvate | cytoplasm | - | - | -
ALCDH_nadp_hic: Alcohol dehydrogenase (ethanol, NADP), chloroplast | Acetaldehyde + H+ + NADPH -> Ethanol + NADP+ | cytoplasm | 1.1.1.184, 1.1.1.1, 1.1.1.2, 1.1.1.21, 1.1.1.71 | - | -
PDHam2mic: Pyruvate dehydrogenase (lipoamide), mitochondrial irreversible | 2-(alpha-Hydroxyethyl)thiamine diphosphate + Lipoamide -> S-Acetyldihydrolipoamide + Thiamine diphosphate | cytoplasm | 1.2.4.1 | - | -